KBase model GCF_000092245.1: Glycerophospholipid metabolism
Organism: Arcobacter nitrofigilis DSM 7299
62 reactions and 14 genes.
The model file names no subsystems; reactions are grouped by the subsystem or pathway that their identifiers have in BiGG, VMH, KEGG or MetaCyc, so a group may be only a fragment of its pathway.

1. diacylglycerol kinase (n-C14:1), EC 2.7.1.107
   ATP + 1,2-Diacyl-sn-glycerol ditetradec-7-enoyl <=> ADP + 1,2-ditetradec-7-enoyl-sn-glycerol 3-phosphate  (cytosol)
   Genes: ARNIT_RS15775

2. CDP-diacylglycerol synthetase (n-C14:1), EC 2.7.7.41
   CTP + 1,2-ditetradec-7-enoyl-sn-glycerol 3-phosphate <=> PPi + H+ + CDP-1,2-ditetradec-7-enoylglycerol  (cytosol)
   Genes: ARNIT_RS01540

3. Phosphatidylglycerol synthase (n-C14:1), EC 2.7.8.5
   Glycerol-3-phosphate + CDP-1,2-ditetradec-7-enoylglycerol <=> CMP + Phosphatidylglycerophosphate ditetradec-7-enoyl  (cytosol)
   Genes: ARNIT_RS10600

4. phosphatidylglycerol phosphate phosphatase (n-C14:1), EC 3.1.3.27
   H2O + Phosphatidylglycerophosphate ditetradec-7-enoyl => Phosphate + H+ + Phosphatidylglycerol ditetradec-7-enoyl  (cytosol)
   Genes: ARNIT_RS01185

5. Phosphatidylserine syntase (n-C14:1), EC 2.7.8.8
   L-Serine + CDP-1,2-ditetradec-7-enoylglycerol => CMP + 2 H+ + phosphatidylserine ditetradec-7-enoyl  (cytosol)
   Genes: ARNIT_RS08900

6. Phosphatidylserine decarboxylase (n-C14:1), EC 4.1.1.65
   2 H+ + phosphatidylserine ditetradec-7-enoyl <=> CO2 + phosphatidylethanolamine ditetradec-7-enoyl  (cytosol)
   Genes: ARNIT_RS14550

7. Glycerophosphodiester phosphodiesterase (Glycerophosphoglycerol), EC 3.1.4.46
   H2O + Glycerophosphoglycerol => H+ + Glycerol-3-phosphate + Glycerol  (cytosol)
   Genes: ARNIT_RS06560

8. sn-Glycerol-3-phosphate:NADP+ 2-oxidoreductase, EC 1.1.1.94
   NADP + Glycerol-3-phosphate <=> NADPH + H+ + Glycerone-phosphate  (cytosol)
   Genes: ARNIT_RS00580

9. sn-Glycerol-3-phosphate:NAD+ 2-oxidoreductase, EC 1.1.1.8, 1.1.1.94
   NAD + Glycerol-3-phosphate <=> NADH + H+ + Glycerone-phosphate  (cytosol)
   Genes: ARNIT_RS00580

10. glycerol-3-phosphate acyltransferase (C18:0), EC 2.3.1.15
   H+ + Glycerol-3-phosphate + Octadecanoyl-ACP => ACP + 1-octadecanoyl-sn-glycerol 3-phosphate  (cytosol)
   Genes: ARNIT_RS13825 and ARNIT_RS02365

11. 1-octadecanoyl-sn-glycerol 3-phosphate O-acyltransferase (n-C18:0), EC 2.3.1.51
   2 H+ + Octadecanoyl-ACP + 1-octadecanoyl-sn-glycerol 3-phosphate => ACP + 1,2-dioctadecanoyl-sn-glycerol 3-phosphate  (cytosol)
   Genes: ARNIT_RS15470 and ARNIT_RS02090

12. CDP-diacylglycerol synthetase (n-C18:0), EC 2.7.7.41
   CTP + 1,2-dioctadecanoyl-sn-glycerol 3-phosphate <=> PPi + H+ + CDP-1,2-dioctadecanoylglycerol  (cytosol)
   Genes: ARNIT_RS01540

13. Phosphatidylserine syntase (n-C18:0), EC 2.7.8.8
   L-Serine + CDP-1,2-dioctadecanoylglycerol => CMP + 2 H+ + phosphatidylserine dioctadecanoyl  (cytosol)
   Genes: ARNIT_RS08900

14. Phosphatidylserine decarboxylase (n-C18:0), EC 4.1.1.65
   2 H+ + phosphatidylserine dioctadecanoyl <=> CO2 + phosphatidylethanolamine dioctadecanoyl  (cytosol)
   Genes: ARNIT_RS14550

15. Phosphatidylglycerol synthase (n-C18:0), EC 2.7.8.5
   Glycerol-3-phosphate + CDP-1,2-dioctadecanoylglycerol <=> CMP + Phosphatidylglycerophosphate dioctadecanoyl  (cytosol)
   Genes: ARNIT_RS10600

16. phosphatidylglycerol phosphate phosphatase (n-C18:0), EC 3.1.3.27
   H2O + Phosphatidylglycerophosphate dioctadecanoyl => Phosphate + H+ + Phosphatidylglycerol dioctadecanoyl  (cytosol)
   Genes: ARNIT_RS01185

17. diacylglycerol kinase (n-C18:0), EC 2.7.1.107
   ATP + 1,2-Diacyl-sn-glycerol dioctadecanoyl <=> ADP + 1,2-dioctadecanoyl-sn-glycerol 3-phosphate  (cytosol)
   Genes: ARNIT_RS15775

18. Phosphatidylglycerol synthase (n-C16:0), EC 2.7.8.5
   Glycerol-3-phosphate + CDP-1,2-dihexadecanoylglycerol <=> CMP + Phosphatidylglycerophosphate dihexadecanoyl  (cytosol)
   Genes: ARNIT_RS10600

19. phosphatidylglycerol phosphate phosphatase (n-C16:0), EC 3.1.3.27
   H2O + Phosphatidylglycerophosphate dihexadecanoyl => Phosphate + H+ + Phosphatidylglycerol dihexadecanoyl  (cytosol)
   Genes: ARNIT_RS01185

20. Phosphatidylglycerol synthase (n-C18:1), EC 2.7.8.5
   Glycerol-3-phosphate + CDP-1,2-dioctadec-11-enoylglycerol <=> CMP + Phosphatidylglycerophosphate dioctadec-11-enoyl  (cytosol)
   Genes: ARNIT_RS10600

21. phosphatidylglycerol phosphate phosphatase (n-C18:1), EC 3.1.3.27
   H2O + Phosphatidylglycerophosphate dioctadec-11-enoyl => Phosphate + H+ + Phosphatidylglycerol dioctadec-11-enoyl  (cytosol)
   Genes: ARNIT_RS01185

22. glycerol-3-phosphate acyltransferase (C12:0), EC 2.3.1.15
   Glycerol-3-phosphate + Dodecanoyl-ACP => ACP + 1-dodecanoyl-sn-glycerol 3-phosphate  (cytosol)
   Genes: ARNIT_RS13825 and ARNIT_RS02365

23. 1-tetradecanoyl-sn-glycerol 3-phosphate O-acyltransferase (n-C12:0), EC 2.3.1.51
   H+ + Dodecanoyl-ACP + 1-dodecanoyl-sn-glycerol 3-phosphate => ACP + 1,2-didodecanoyl-sn-glycerol 3-phosphate  (cytosol)
   Genes: ARNIT_RS15470 and ARNIT_RS02090

24. CDP-diacylglycerol synthetase (n-C12:0), EC 2.7.7.41
   CTP + 1,2-didodecanoyl-sn-glycerol 3-phosphate <=> PPi + H+ + CDP-1,2-didodecanoylglycerol  (cytosol)
   Genes: ARNIT_RS01540

25. Phosphatidylserine syntase (n-C12:0), EC 2.7.8.8
   L-Serine + CDP-1,2-didodecanoylglycerol => CMP + 2 H+ + phosphatidylserine didodecanoyl  (cytosol)
   Genes: ARNIT_RS08900

26. Phosphatidylserine decarboxylase (n-C12:0), EC 4.1.1.65
   2 H+ + phosphatidylserine didodecanoyl <=> CO2 + phosphatidylethanolamine didodecanoyl  (cytosol)
   Genes: ARNIT_RS14550

27. Phosphatidylglycerol synthase (n-C12:0), EC 2.7.8.5
   Glycerol-3-phosphate + CDP-1,2-didodecanoylglycerol <=> CMP + Phosphatidylglycerophosphate didodecanoyl  (cytosol)
   Genes: ARNIT_RS10600

28. phosphatidylglycerol phosphate phosphatase (n-C14:0), EC 3.1.3.27
   H2O + Phosphatidylglycerophosphate didodecanoyl => Phosphate + H+ + Phosphatidylglycerol didodecanoyl  (cytosol)
   Genes: ARNIT_RS01185

29. diacylglycerol kinase (n-C12:0), EC 2.7.1.107
   ATP + 1,2-Diacyl-sn-glycerol didodecanoyl <=> ADP + 1,2-didodecanoyl-sn-glycerol 3-phosphate  (cytosol)
   Genes: ARNIT_RS15775

30. glycerol-3-phosphate acyltransferase (C14:0), EC 2.3.1.15
   Glycerol-3-phosphate + Myristoyl-ACP => ACP + 1-tetradecanoyl-sn-glycerol 3-phosphate  (cytosol)
   Genes: ARNIT_RS13825 and ARNIT_RS02365

31. 1-tetradecanoyl-sn-glycerol 3-phosphate O-acyltransferase (n-C14:0), EC 2.3.1.51
   H+ + Myristoyl-ACP + 1-tetradecanoyl-sn-glycerol 3-phosphate => ACP + 1,2-ditetradecanoyl-sn-glycerol 3-phosphate  (cytosol)
   Genes: ARNIT_RS15470 and ARNIT_RS02090

32. CDP-diacylglycerol synthetase (n-C14:0), EC 2.7.7.41
   CTP + 1,2-ditetradecanoyl-sn-glycerol 3-phosphate <=> PPi + H+ + CDP-1,2-ditetradecanoylglycerol  (cytosol)
   Genes: ARNIT_RS01540

33. Phosphatidylserine syntase (n-C14:0), EC 2.7.8.8
   L-Serine + CDP-1,2-ditetradecanoylglycerol => CMP + 2 H+ + phosphatidylserine ditetradecanoyl  (cytosol)
   Genes: ARNIT_RS08900

34. Phosphatidylserine decarboxylase (n-C14:0), EC 4.1.1.65
   2 H+ + phosphatidylserine ditetradecanoyl <=> CO2 + phosphatidylethanolamine ditetradecanoyl  (cytosol)
   Genes: ARNIT_RS14550

35. Phosphatidylglycerol synthase (n-C14:0), EC 2.7.8.5
   Glycerol-3-phosphate + CDP-1,2-ditetradecanoylglycerol <=> CMP + Phosphatidylglycerophosphate ditetradecanoyl  (cytosol)
   Genes: ARNIT_RS10600

36. phosphatidylglycerol phosphate phosphatase (n-C14:0), EC 3.1.3.27
   H2O + Phosphatidylglycerophosphate ditetradecanoyl => Phosphate + H+ + Phosphatidylglycerol ditetradecanoyl  (cytosol)
   Genes: ARNIT_RS01185

37. diacylglycerol kinase (n-C14:0), EC 2.7.1.107
   ATP + 1,2-Diacyl-sn-glycerol ditetradecanoyl <=> ADP + 1,2-ditetradecanoyl-sn-glycerol 3-phosphate  (cytosol)
   Genes: ARNIT_RS15775

38. glycerol-3-phosphate acyltransferase (C18:1), EC 2.3.1.15
   2 H+ + Glycerol-3-phosphate + Octadecenoyl-ACP => ACP + 1-octadec-11-enoyl-sn-glycerol 3-phosphate  (cytosol)
   Genes: ARNIT_RS13825 and ARNIT_RS02365

39. 1-octadec-7-enoyl-sn-glycerol 3-phosphate O-acyltransferase (n-C18:1), EC 2.3.1.51
   H+ + Octadecenoyl-ACP + 1-octadec-11-enoyl-sn-glycerol 3-phosphate => ACP + 1,2-dioctadec-11-enoyl-sn-glycerol 3-phosphate  (cytosol)
   Genes: ARNIT_RS15470 and ARNIT_RS02090

40. diacylglycerol kinase (n-C18:1), EC 2.7.1.107
   ATP + 1,2-Diacyl-sn-glycerol dioctadec-11-enoyl <=> ADP + 1,2-dioctadec-11-enoyl-sn-glycerol 3-phosphate  (cytosol)
   Genes: ARNIT_RS15775

41. CDP-diacylglycerol synthetase (n-C18:1), EC 2.7.7.41
   CTP + 1,2-dioctadec-11-enoyl-sn-glycerol 3-phosphate <=> PPi + H+ + CDP-1,2-dioctadec-11-enoylglycerol  (cytosol)
   Genes: ARNIT_RS01540

42. Phosphatidylserine syntase (n-C18:1), EC 2.7.8.8
   L-Serine + CDP-1,2-dioctadec-11-enoylglycerol => CMP + 2 H+ + phosphatidylserine dioctadec-11-enoyl  (cytosol)
   Genes: ARNIT_RS08900

43. Phosphatidylserine decarboxylase (n-C18:1), EC 4.1.1.65
   2 H+ + phosphatidylserine dioctadec-11-enoyl <=> CO2 + phosphatidylethanolamine dioctadec-11-enoyl  (cytosol)
   Genes: ARNIT_RS14550

44. glycerol-3-phosphate acyltransferase (C14:1), EC 2.3.1.15
   2 H+ + Glycerol-3-phosphate + Tetradecenoyl-ACP => ACP + 1-tetradec-7-enoyl-sn-glycerol 3-phosphate  (cytosol)
   Genes: ARNIT_RS13825 and ARNIT_RS02365

45. 1-tetradec-7-enoyl-sn-glycerol 3-phosphate O-acyltransferase (n-C14:1), EC 2.3.1.51
   H+ + Tetradecenoyl-ACP + 1-tetradec-7-enoyl-sn-glycerol 3-phosphate => ACP + 1,2-ditetradec-7-enoyl-sn-glycerol 3-phosphate  (cytosol)
   Genes: ARNIT_RS15470 and ARNIT_RS02090

46. glycerol-3-phosphate acyltransferase (C16:1), EC 2.3.1.15
   2 H+ + Glycerol-3-phosphate + Hexadecenoyl-ACP => ACP + 1-hexadec-9-enoyl-sn-glycerol 3-phosphate  (cytosol)
   Genes: ARNIT_RS13825 and ARNIT_RS02365

47. 1-hexadec-7-enoyl-sn-glycerol 3-phosphate O-acyltransferase (n-C16:1), EC 2.3.1.51
   H+ + Hexadecenoyl-ACP + 1-hexadec-9-enoyl-sn-glycerol 3-phosphate => ACP + 1,2-dihexadec-9-enoyl-sn-glycerol 3-phosphate  (cytosol)
   Genes: ARNIT_RS15470 and ARNIT_RS02090

48. CDP-diacylglycerol synthetase (n-C16:1), EC 2.7.7.41
   CTP + 1,2-dihexadec-9-enoyl-sn-glycerol 3-phosphate <=> PPi + H+ + CDP-1,2-dihexadec-9-enoylglycerol  (cytosol)
   Genes: ARNIT_RS01540

49. Phosphatidylserine syntase (n-C16:1), EC 2.7.8.8
   L-Serine + CDP-1,2-dihexadec-9-enoylglycerol => CMP + 2 H+ + phosphatidylserine dihexadec-9-enoyl  (cytosol)
   Genes: ARNIT_RS08900

50. Phosphatidylserine decarboxylase (n-C16:1), EC 4.1.1.65
   2 H+ + phosphatidylserine dihexadec-9-enoyl <=> CO2 + phosphatidylethanolamine dihexadec-9enoyl  (cytosol)
   Genes: ARNIT_RS14550

51. Phosphatidylglycerol synthase (n-C16:1), EC 2.7.8.5
   Glycerol-3-phosphate + CDP-1,2-dihexadec-9-enoylglycerol <=> CMP + Phosphatidylglycerophosphate dihexadec-9-enoyl  (cytosol)
   Genes: ARNIT_RS10600

52. phosphatidylglycerol phosphate phosphatase (n-C16:1), EC 3.1.3.27
   H2O + Phosphatidylglycerophosphate dihexadec-9-enoyl => Phosphate + H+ + Phosphatidylglycerol dihexadec-9-enoyl  (cytosol)
   Genes: ARNIT_RS01185

53. diacylglycerol kinase (n-C16:1), EC 2.7.1.107
   ATP + 1,2-Diacyl-sn-glycerol dihexadec-9-enoyl <=> ADP + 1,2-dihexadec-9-enoyl-sn-glycerol 3-phosphate  (cytosol)
   Genes: ARNIT_RS15775

54. glycerol-3-phosphate acyltransferase (C16:0), EC 2.3.1.15
   2 H+ + Glycerol-3-phosphate + Palmitoyl-ACP => ACP + 1-hexadecanoyl-sn-glycerol 3-phosphate  (cytosol)
   Genes: ARNIT_RS13825 and ARNIT_RS02365

55. 1-hexadecanoyl-sn-glycerol 3-phosphate O-acyltransferase (n-C16:0), EC 2.3.1.51
   H+ + Palmitoyl-ACP + 1-hexadecanoyl-sn-glycerol 3-phosphate => ACP + 1,2-dihexadecanoyl-sn-glycerol 3-phosphate  (cytosol)
   Genes: ARNIT_RS15470 and ARNIT_RS02090

56. diacylglycerol kinase (n-C16:0), EC 2.7.1.107
   ATP + 1,2-Diacyl-sn-glycerol dihexadecanoyl <=> ADP + 1,2-dihexadecanoyl-sn-glycerol 3-phosphate  (cytosol)
   Genes: ARNIT_RS15775

57. CDP-diacylglycerol synthetase (n-C16:0), EC 2.7.7.41
   CTP + 1,2-dihexadecanoyl-sn-glycerol 3-phosphate <=> PPi + H+ + CDP-1,2-dihexadecanoylglycerol  (cytosol)
   Genes: ARNIT_RS01540

58. Phosphatidylserine syntase (n-C16:0), EC 2.7.8.8
   L-Serine + CDP-1,2-dihexadecanoylglycerol => CMP + 2 H+ + phosphatidylserine dihexadecanoyl  (cytosol)
   Genes: ARNIT_RS08900

59. Phosphatidylserine decarboxylase (n-C16:0), EC 4.1.1.65
   2 H+ + phosphatidylserine dihexadecanoyl <=> CO2 + phosphatidylethanolamine dihexadecanoyl  (cytosol)
   Genes: ARNIT_RS14550

60. sn-Glycero-3-phosphocholine glycerophosphohydrolase, EC 3.1.4.2, 3.1.4.46
   H2O + Glycerophosphocholine => H+ + Glycerol-3-phosphate + Choline  (cytosol)
   Genes: ARNIT_RS06560

61. sn-Glycero-3-phosphoethanolamine glycerophosphohydrolase, EC 3.1.4.2, 3.1.4.46
   H2O + Glycerophosphoethanolamine => H+ + Glycerol-3-phosphate + Aminoethanol  (cytosol)
   Genes: ARNIT_RS06560

62. ethanolamine ammonia-lyase (acetaldehyde-forming), EC 4.3.1.7
   Aminoethanol => NH3 + Acetaldehyde  (cytosol)
   Genes: ARNIT_RS03590 or ARNIT_RS03585